A KEGG organism pathway
Organism: Microvirga sp. 17 mud 1-3 (Prokaryotes > Bacteria > Alphaproteobacteria > Microvirga) (part 1 of 8)
Derived from the reference map by orthology, which does not show that the pathway is active here.

Reaction sequence 1:
1. Acetyl-[acyl-carrier protein] + Malonyl-[acyl-carrier protein] <=> Acetoacetyl-[acp]. Acetyl-[acyl-carrier protein] + Malonyl-[acyl-carrier protein] <=> Acetoacetyl-[acp] + CO2 + Acyl-carrier protein (R04355, EC 2.3.1.179, 2.3.1.41). Catalysed by 3-oxoacyl-[acyl-carrier-protein] synthase I: C4E04_20260; 3-oxoacyl-[acyl-carrier-protein] synthase II: fabF (C4E04_12660), C4E04_19740, C4E04_19745.
2. Acetoacetyl-[acp] <=> (3R)-3-Hydroxybutanoyl-[acyl-carrier protein]. (3R)-3-Hydroxybutanoyl-[acyl-carrier protein] + NADP+ <=> Acetoacetyl-[acp] + NADPH + H+ (R04533, EC 1.1.1.100). Catalysed by 3-oxoacyl-[acyl-carrier protein] reductase: C4E04_03200, C4E04_07315, C4E04_07790, fabG (C4E04_12670), C4E04_19735.
3. (3R)-3-Hydroxybutanoyl-[acyl-carrier protein] <=> But-2-enoyl-[acyl-carrier protein]. (3R)-3-Hydroxybutanoyl-[acyl-carrier protein] <=> But-2-enoyl-[acyl-carrier protein] + H2O (R04428, EC 4.2.1.59). Catalysed by 3-hydroxyacyl-[acyl-carrier protein] dehydratase / trans-2-decenoyl-[acyl-carrier protein] isomerase: C4E04_20255; 3-hydroxyacyl-[acyl-carrier-protein] dehydratase: fabZ (C4E04_09425), C4E04_19750.
4. But-2-enoyl-[acyl-carrier protein] <=> Butyryl-[acp]. Butyryl-[acp] + NAD+ <=> But-2-enoyl-[acyl-carrier protein] + NADH + H+ (R04429, EC 1.3.1.9). Catalysed by enoyl-[acyl-carrier protein] reductase I: C4E04_01095, C4E04_06845, C4E04_20270. Alternatively: Butyryl-[acp] + NADP+ <=> But-2-enoyl-[acyl-carrier protein] + NADPH + H+ (R04430, EC 1.3.1.10). Catalysed by enoyl-[acyl-carrier protein] reductase I: C4E04_01095, C4E04_06845, C4E04_20270.
5. Butyryl-[acp] + Malonyl-[acyl-carrier protein] <=> 3-Oxohexanoyl-[acp]. Butyryl-[acp] + Malonyl-[acyl-carrier protein] <=> 3-Oxohexanoyl-[acp] + CO2 + Acyl-carrier protein (R04952, EC 2.3.1.179, 2.3.1.41). Catalysed by 3-oxoacyl-[acyl-carrier-protein] synthase I: C4E04_20260; 3-oxoacyl-[acyl-carrier-protein] synthase II: fabF, C4E04_19740, C4E04_19745.
6. 3-Oxohexanoyl-[acp] <=> (3R)-3-Hydroxyhexanoyl-[acyl-carrier protein]. (3R)-3-Hydroxyhexanoyl-[acyl-carrier protein] + NADP+ <=> 3-Oxohexanoyl-[acp] + NADPH + H+ (R04953, EC 1.1.1.100). Catalysed by 3-oxoacyl-[acyl-carrier protein] reductase: C4E04_03200, C4E04_07315, C4E04_07790, fabG, C4E04_19735.
7. (3R)-3-Hydroxyhexanoyl-[acyl-carrier protein] <=> trans-Hex-2-enoyl-[acp]. (3R)-3-Hydroxyhexanoyl-[acyl-carrier protein] <=> trans-Hex-2-enoyl-[acp] + H2O (R04954, EC 4.2.1.59). Catalysed by 3-hydroxyacyl-[acyl-carrier protein] dehydratase / trans-2-decenoyl-[acyl-carrier protein] isomerase: C4E04_20255; 3-hydroxyacyl-[acyl-carrier-protein] dehydratase: fabZ, C4E04_19750.
8. trans-Hex-2-enoyl-[acp] <=> Hexanoyl-[acp]. Hexanoyl-[acp] + NAD+ <=> trans-Hex-2-enoyl-[acp] + NADH + H+ (R04955, EC 1.3.1.9). Catalysed by enoyl-[acyl-carrier protein] reductase I: C4E04_01095, C4E04_06845, C4E04_20270. Alternatively: Hexanoyl-[acp] + NADP+ <=> trans-Hex-2-enoyl-[acp] + NADPH + H+ (R04956, EC 1.3.1.10). Catalysed by enoyl-[acyl-carrier protein] reductase I: C4E04_01095, C4E04_06845, C4E04_20270.
9. Hexanoyl-[acp] + Malonyl-[acyl-carrier protein] <=> 3-Oxooctanoyl-[acp]. Hexanoyl-[acp] + Malonyl-[acyl-carrier protein] <=> 3-Oxooctanoyl-[acp] + CO2 + Acyl-carrier protein (R04957, EC 2.3.1.179, 2.3.1.41). Catalysed by 3-oxoacyl-[acyl-carrier-protein] synthase I: C4E04_20260; 3-oxoacyl-[acyl-carrier-protein] synthase II: fabF, C4E04_19740, C4E04_19745.
10. 3-Oxooctanoyl-[acp] <=> (3R)-3-Hydroxyoctanoyl-[acyl-carrier protein]. (3R)-3-Hydroxyoctanoyl-[acyl-carrier protein] + NADP+ <=> 3-Oxooctanoyl-[acp] + NADPH + H+ (R04536, EC 1.1.1.100). Catalysed by 3-oxoacyl-[acyl-carrier protein] reductase: C4E04_03200, C4E04_07315, C4E04_07790, fabG, C4E04_19735.
11. (3R)-3-Hydroxyoctanoyl-[acyl-carrier protein] <=> trans-Oct-2-enoyl-[acp]. (3R)-3-Hydroxyoctanoyl-[acyl-carrier protein] <=> trans-Oct-2-enoyl-[acp] + H2O (R04537, EC 4.2.1.59). Catalysed by 3-hydroxyacyl-[acyl-carrier protein] dehydratase / trans-2-decenoyl-[acyl-carrier protein] isomerase: C4E04_20255; 3-hydroxyacyl-[acyl-carrier-protein] dehydratase: fabZ, C4E04_19750.
12. trans-Oct-2-enoyl-[acp] <=> Octanoyl-[acp]. Octanoyl-[acp] + NAD+ <=> trans-Oct-2-enoyl-[acp] + NADH + H+ (R04958, EC 1.3.1.9). Catalysed by enoyl-[acyl-carrier protein] reductase I: C4E04_01095, C4E04_06845, C4E04_20270. Alternatively: Octanoyl-[acp] + NADP+ <=> trans-Oct-2-enoyl-[acp] + NADPH + H+ (R04959, EC 1.3.1.10). Catalysed by enoyl-[acyl-carrier protein] reductase I: C4E04_01095, C4E04_06845, C4E04_20270.
13. Octanoyl-[acp] + Malonyl-[acyl-carrier protein] <=> 3-Oxodecanoyl-[acp]. Octanoyl-[acp] + Malonyl-[acyl-carrier protein] <=> 3-Oxodecanoyl-[acp] + CO2 + Acyl-carrier protein (R04960, EC 2.3.1.179, 2.3.1.41). Catalysed by 3-oxoacyl-[acyl-carrier-protein] synthase I: C4E04_20260; 3-oxoacyl-[acyl-carrier-protein] synthase II: fabF, C4E04_19740, C4E04_19745.
14. 3-Oxodecanoyl-[acp] <=> (3R)-3-Hydroxydecanoyl-[acyl-carrier protein]. (3R)-3-Hydroxydecanoyl-[acyl-carrier protein] + NADP+ <=> 3-Oxodecanoyl-[acp] + NADPH (R04534, EC 1.1.1.100). Catalysed by 3-oxoacyl-[acyl-carrier protein] reductase: C4E04_03200, C4E04_07315, C4E04_07790, fabG, C4E04_19735.
15. (3R)-3-Hydroxydecanoyl-[acyl-carrier protein] <=> trans-Dec-2-enoyl-[acp]. (3R)-3-Hydroxydecanoyl-[acyl-carrier protein] <=> trans-Dec-2-enoyl-[acp] + H2O (R04535, EC 4.2.1.59). Catalysed by 3-hydroxyacyl-[acyl-carrier protein] dehydratase / trans-2-decenoyl-[acyl-carrier protein] isomerase: C4E04_20255; 3-hydroxyacyl-[acyl-carrier-protein] dehydratase: fabZ, C4E04_19750.
16. trans-Dec-2-enoyl-[acp] <=> Decanoyl-[acp]. Decanoyl-[acp] + NAD+ <=> trans-Dec-2-enoyl-[acp] + NADH + H+ (R04961, EC 1.3.1.9). Catalysed by enoyl-[acyl-carrier protein] reductase I: C4E04_01095, C4E04_06845, C4E04_20270. Alternatively: Decanoyl-[acp] + NADP+ <=> trans-Dec-2-enoyl-[acp] + NADPH + H+ (R04962, EC 1.3.1.10). Catalysed by enoyl-[acyl-carrier protein] reductase I: C4E04_01095, C4E04_06845, C4E04_20270.
17. Decanoyl-[acp] + Malonyl-[acyl-carrier protein] <=> 3-Oxododecanoyl-[acp]. Decanoyl-[acp] + Malonyl-[acyl-carrier protein] <=> 3-Oxododecanoyl-[acp] + CO2 + Acyl-carrier protein (R04963, EC 2.3.1.179, 2.3.1.41). Catalysed by 3-oxoacyl-[acyl-carrier-protein] synthase I: C4E04_20260; 3-oxoacyl-[acyl-carrier-protein] synthase II: fabF, C4E04_19740, C4E04_19745.
18. 3-Oxododecanoyl-[acp] <=> (3R)-3-Hydroxydodecanoyl-[acyl-carrier protein]. (3R)-3-Hydroxydodecanoyl-[acyl-carrier protein] + NADP+ <=> 3-Oxododecanoyl-[acp] + NADPH + H+ (R04964, EC 1.1.1.100). Catalysed by 3-oxoacyl-[acyl-carrier protein] reductase: C4E04_03200, C4E04_07315, C4E04_07790, fabG, C4E04_19735.
19. (3R)-3-Hydroxydodecanoyl-[acyl-carrier protein] <=> trans-Dodec-2-enoyl-[acp]. (3R)-3-Hydroxydodecanoyl-[acyl-carrier protein] <=> trans-Dodec-2-enoyl-[acp] + H2O (R04965, EC 4.2.1.59). Catalysed by 3-hydroxyacyl-[acyl-carrier protein] dehydratase / trans-2-decenoyl-[acyl-carrier protein] isomerase: C4E04_20255; 3-hydroxyacyl-[acyl-carrier-protein] dehydratase: fabZ, C4E04_19750.
20. trans-Dodec-2-enoyl-[acp] <=> Dodecanoyl-[acyl-carrier protein]. Dodecanoyl-[acyl-carrier protein] + NAD+ <=> trans-Dodec-2-enoyl-[acp] + NADH + H+ (R04724, EC 1.3.1.9). Catalysed by enoyl-[acyl-carrier protein] reductase I: C4E04_01095, C4E04_06845, C4E04_20270. Alternatively: Dodecanoyl-[acyl-carrier protein] + NADP+ <=> trans-Dodec-2-enoyl-[acp] + NADPH + H+ (R04725, EC 1.3.1.10). Catalysed by enoyl-[acyl-carrier protein] reductase I: C4E04_01095, C4E04_06845, C4E04_20270.
21. Dodecanoyl-[acyl-carrier protein] + Malonyl-[acyl-carrier protein] <=> 3-Oxotetradecanoyl-[acp]. Dodecanoyl-[acyl-carrier protein] + Malonyl-[acyl-carrier protein] <=> 3-Oxotetradecanoyl-[acp] + CO2 + Acyl-carrier protein (R04726, EC 2.3.1.179, 2.3.1.41). Catalysed by 3-oxoacyl-[acyl-carrier-protein] synthase I: C4E04_20260; 3-oxoacyl-[acyl-carrier-protein] synthase II: fabF, C4E04_19740, C4E04_19745.
22. 3-Oxotetradecanoyl-[acp] <=> (3R)-3-Hydroxytetradecanoyl-[acyl-carrier protein]. (3R)-3-Hydroxytetradecanoyl-[acyl-carrier protein] + NADP+ <=> 3-Oxotetradecanoyl-[acp] + NADPH + H+ (R04566, EC 1.1.1.100). Catalysed by 3-oxoacyl-[acyl-carrier protein] reductase: C4E04_03200, C4E04_07315, C4E04_07790, fabG, C4E04_19735.
23. (3R)-3-Hydroxytetradecanoyl-[acyl-carrier protein] <=> trans-Tetradec-2-enoyl-[acp]. (3R)-3-Hydroxytetradecanoyl-[acyl-carrier protein] <=> trans-Tetradec-2-enoyl-[acp] + H2O (R04568, EC 4.2.1.59). Catalysed by 3-hydroxyacyl-[acyl-carrier protein] dehydratase / trans-2-decenoyl-[acyl-carrier protein] isomerase: C4E04_20255; 3-hydroxyacyl-[acyl-carrier-protein] dehydratase: fabZ, C4E04_19750.
24. trans-Tetradec-2-enoyl-[acp] <=> Tetradecanoyl-[acp]. Tetradecanoyl-[acp] + NAD+ <=> trans-Tetradec-2-enoyl-[acp] + NADH + H+ (R04966, EC 1.3.1.9). Catalysed by enoyl-[acyl-carrier protein] reductase I: C4E04_01095, C4E04_06845, C4E04_20270. Alternatively: Tetradecanoyl-[acp] + NADP+ <=> trans-Tetradec-2-enoyl-[acp] + NADPH + H+ (R04967, EC 1.3.1.10). Catalysed by enoyl-[acyl-carrier protein] reductase I: C4E04_01095, C4E04_06845, C4E04_20270.
25. Tetradecanoyl-[acp] + Malonyl-[acyl-carrier protein] <=> 3-Oxohexadecanoyl-[acp]. Tetradecanoyl-[acp] + Malonyl-[acyl-carrier protein] <=> 3-Oxohexadecanoyl-[acp] + CO2 + Acyl-carrier protein (R04968, EC 2.3.1.179, 2.3.1.41). Catalysed by 3-oxoacyl-[acyl-carrier-protein] synthase I: C4E04_20260; 3-oxoacyl-[acyl-carrier-protein] synthase II: fabF, C4E04_19740, C4E04_19745.
26. 3-Oxohexadecanoyl-[acp] <=> (3R)-3-Hydroxypalmitoyl-[acyl-carrier protein]. (3R)-3-Hydroxypalmitoyl-[acyl-carrier protein] + NADP+ <=> 3-Oxohexadecanoyl-[acp] + NADPH + H+ (R04543, EC 1.1.1.100). Catalysed by 3-oxoacyl-[acyl-carrier protein] reductase: C4E04_03200, C4E04_07315, C4E04_07790, fabG, C4E04_19735.
27. (3R)-3-Hydroxypalmitoyl-[acyl-carrier protein] <=> trans-Hexadec-2-enoyl-[acp]. (3R)-3-Hydroxypalmitoyl-[acyl-carrier protein] <=> trans-Hexadec-2-enoyl-[acp] + H2O (R04544, EC 4.2.1.59). Catalysed by 3-hydroxyacyl-[acyl-carrier protein] dehydratase / trans-2-decenoyl-[acyl-carrier protein] isomerase: C4E04_20255; 3-hydroxyacyl-[acyl-carrier-protein] dehydratase: fabZ, C4E04_19750.
28. trans-Hexadec-2-enoyl-[acp] <=> Hexadecanoyl-[acp]. Hexadecanoyl-[acp] + NAD+ <=> trans-Hexadec-2-enoyl-[acp] + NADH + H+ (R04969, EC 1.3.1.9). Catalysed by enoyl-[acyl-carrier protein] reductase I: C4E04_01095, C4E04_06845, C4E04_20270. Alternatively: Hexadecanoyl-[acp] + NADP+ <=> trans-Hexadec-2-enoyl-[acp] + NADPH + H+ (R04970, EC 1.3.1.10). Catalysed by enoyl-[acyl-carrier protein] reductase I: C4E04_01095, C4E04_06845, C4E04_20270.

Reaction sequence 2:
1. Acetyl-CoA + Oxaloacetate <=> Citrate. Citrate + CoA <=> Acetyl-CoA + H2O + Oxaloacetate (R00351, EC 2.3.3.1). Catalysed by citrate synthase: C4E04_06785, C4E04_06790, gltA (C4E04_09875).
2. Citrate <=> Isocitrate. Citrate <=> cis-Aconitate + H2O (R01325, EC 4.2.1.3). Catalysed by aconitate hydratase: acnA (C4E04_10380), acnA (C4E04_20010). Then: Isocitrate <=> cis-Aconitate + H2O (R01900, EC 4.2.1.3). Catalysed by aconitate hydratase: acnA. Alternatively: Citrate <=> Isocitrate (R01324, EC 4.2.1.3). Catalysed by aconitate hydratase: acnA.
3. Isocitrate <=> 2-Oxoglutarate. Isocitrate + NADP+ <=> Oxalosuccinate + NADPH + H+ (R01899, EC 1.1.1.42). Catalysed by isocitrate dehydrogenase: C4E04_13305. Then: Oxalosuccinate <=> 2-Oxoglutarate + CO2 (R00268, EC 1.1.1.42). Catalysed by isocitrate dehydrogenase: C4E04_13305. Alternatively: Isocitrate + NADP+ <=> 2-Oxoglutarate + CO2 + NADPH + H+ (R00267, EC 1.1.1.42). Catalysed by isocitrate dehydrogenase: C4E04_13305.
4. 2-Oxoglutarate + Enzyme N6-(lipoyl)lysine => [Dihydrolipoyllysine-residue succinyltransferase] S-succinyldihydrolipoyllysine. 2-Oxoglutarate + Thiamin diphosphate <=> 3-Carboxy-1-hydroxypropyl-ThPP + CO2 (R00621, EC 1.2.4.2). Catalysed by 2-oxoglutarate dehydrogenase E1 component: sucA (C4E04_02105). Then: 3-Carboxy-1-hydroxypropyl-ThPP + Enzyme N6-(lipoyl)lysine <=> [Dihydrolipoyllysine-residue succinyltransferase] S-succinyldihydrolipoyllysine + Thiamin diphosphate (R03316, EC 1.2.4.2). Catalysed by 2-oxoglutarate dehydrogenase E1 component: sucA. Alternatively: 2-Oxoglutarate + Enzyme N6-(lipoyl)lysine <=> [Dihydrolipoyllysine-residue succinyltransferase] S-succinyldihydrolipoyllysine + CO2 (R01700, EC 1.2.4.2). Catalysed by 2-oxoglutarate dehydrogenase E1 component: sucA.
5. [Dihydrolipoyllysine-residue succinyltransferase] S-succinyldihydrolipoyllysine => Succinyl-CoA + Enzyme N6-(dihydrolipoyl)lysine. Succinyl-CoA + Enzyme N6-(dihydrolipoyl)lysine <=> CoA + [Dihydrolipoyllysine-residue succinyltransferase] S-succinyldihydrolipoyllysine (R02570, EC 2.3.1.61). Catalysed by 2-oxoglutarate dehydrogenase E2 component (dihydrolipoamide succinyltransferase): C4E04_02110.
6. Enzyme N6-(dihydrolipoyl)lysine <=> Enzyme N6-(lipoyl)lysine. Enzyme N6-(dihydrolipoyl)lysine + NAD+ <=> Enzyme N6-(lipoyl)lysine + NADH + H+ (R07618, EC 1.8.1.4). Catalysed by dihydrolipoyl dehydrogenase: C4E04_02115, lpdA (C4E04_10005), lpdA (C4E04_15780).
7. Succinyl-CoA <=> Succinate. ATP + Succinate + CoA <=> ADP + Orthophosphate + Succinyl-CoA (R00405, EC 6.2.1.5). Catalysed by succinyl-CoA synthetase alpha subunit: C4E04_02095; succinyl-CoA synthetase beta subunit: C4E04_02090.
8. Succinate <=> Fumarate. Quinone + Succinate <=> Hydroquinone + Fumarate (R02164, EC 1.3.5.1). Catalysed by succinate dehydrogenase flavoprotein subunit: C4E04_02060; succinate dehydrogenase iron-sulfur subunit: C4E04_02065, C4E04_08550; succinate dehydrogenase cytochrome b subunit: sdhC (C4E04_02050), sdhC (C4E04_08555); succinate dehydrogenase membrane anchor subunit: sdhD (C4E04_02055), sdhD (C4E04_08560).
9. Fumarate <=> (S)-Malate. (S)-Malate <=> Fumarate + H2O (R01082, EC 4.2.1.2). Catalysed by fumarate hydratase, class II: fumC (C4E04_05635).
10. (S)-Malate <=> Oxaloacetate. (S)-Malate + NAD+ <=> Oxaloacetate + NADH + H+ (R00342, EC 1.1.1.37). Catalysed by malate dehydrogenase: mdh (C4E04_02085).

Reaction sequence 3:
1. Pyruvate <=> (S)-2-Acetolactate. (S)-2-Acetolactate + CO2 <=> 2 Pyruvate (R00226, EC 2.2.1.6). Catalysed by acetolactate synthase I/II/III large subunit: C4E04_04200, C4E04_05775, C4E04_14275, C4E04_18815; acetolactate synthase I/III small subunit: C4E04_05785.
2. (S)-2-Acetolactate <=> 3-Hydroxy-3-methyl-2-oxobutanoic acid (R05071, EC 1.1.1.86). Catalysed by ketol-acid reductoisomerase: C4E04_05800.
3. 3-Hydroxy-3-methyl-2-oxobutanoic acid => (R)-2,3-Dihydroxy-3-methylbutanoate. (R)-2,3-Dihydroxy-3-methylbutanoate + NADP+ <=> 3-Hydroxy-3-methyl-2-oxobutanoic acid + NADPH + H+ (R04440, EC 1.1.1.86). Catalysed by ketol-acid reductoisomerase: C4E04_05800.
- Alternative to steps 2-3: (S)-2-Acetolactate => (R)-2,3-Dihydroxy-3-methylbutanoate. (R)-2,3-Dihydroxy-3-methylbutanoate + NADP+ <=> (S)-2-Acetolactate + NADPH + H+ (R04439, EC 1.1.1.86). Catalysed by ketol-acid reductoisomerase: C4E04_05800.
4. (R)-2,3-Dihydroxy-3-methylbutanoate <=> 3-Methyl-2-oxobutanoic acid. (R)-2,3-Dihydroxy-3-methylbutanoate <=> 3-Methyl-2-oxobutanoic acid + H2O (R04441, EC 4.2.1.9). Catalysed by dihydroxy-acid dehydratase: ilvD (C4E04_08310), C4E04_12250.
5. 3-Methyl-2-oxobutanoic acid <=> L-Valine. L-Valine + 2-Oxoglutarate <=> 3-Methyl-2-oxobutanoic acid + L-Glutamate (R01214, EC 2.6.1.42). Catalysed by branched-chain amino acid aminotransferase: C4E04_05285, C4E04_13425.
6. New starting compound: 2-Oxobutanoate <=> (S)-2-Aceto-2-hydroxybutanoate. Pyruvate + 2-Oxobutanoate <=> (S)-2-Aceto-2-hydroxybutanoate + CO2 (R08648, EC 2.2.1.6). Catalysed by acetolactate synthase I/II/III large subunit: C4E04_04200, C4E04_05775, C4E04_14275, C4E04_18815; acetolactate synthase I/III small subunit: C4E04_05785.
7. (S)-2-Aceto-2-hydroxybutanoate <=> (R)-3-Hydroxy-3-methyl-2-oxopentanoate (R05069, EC 1.1.1.86). Catalysed by ketol-acid reductoisomerase: C4E04_05800.
8. (R)-3-Hydroxy-3-methyl-2-oxopentanoate => (R)-2,3-Dihydroxy-3-methylpentanoate. (R)-2,3-Dihydroxy-3-methylpentanoate + NADP+ <=> (R)-3-Hydroxy-3-methyl-2-oxopentanoate + NADPH + H+ (R05068, EC 1.1.1.86). Catalysed by ketol-acid reductoisomerase: C4E04_05800.
9. (R)-2,3-Dihydroxy-3-methylpentanoate <=> (S)-3-Methyl-2-oxopentanoic acid. (R)-2,3-Dihydroxy-3-methylpentanoate <=> (S)-3-Methyl-2-oxopentanoic acid + H2O (R05070, EC 4.2.1.9). Catalysed by dihydroxy-acid dehydratase: ilvD, C4E04_12250.
10. (S)-3-Methyl-2-oxopentanoic acid <=> L-Isoleucine. L-Isoleucine + 2-Oxoglutarate <=> (S)-3-Methyl-2-oxopentanoic acid + L-Glutamate (R02199, EC 2.6.1.42). Catalysed by branched-chain amino acid aminotransferase: C4E04_05285, C4E04_13425.

Reaction sequence 4:
1. 5-Phospho-alpha-D-ribose 1-diphosphate + L-Glutamine <=> 5-Phosphoribosylamine. 5-Phosphoribosylamine + Diphosphate + L-Glutamate <=> L-Glutamine + 5-Phospho-alpha-D-ribose 1-diphosphate + H2O (R01072, EC 2.4.2.14). Catalysed by amidophosphoribosyltransferase: C4E04_09485.
2. 5-Phosphoribosylamine <=> 5'-Phosphoribosylglycinamide. ATP + 5-Phosphoribosylamine + Glycine <=> ADP + Orthophosphate + 5'-Phosphoribosylglycinamide (R04144, EC 6.3.4.13). Catalysed by phosphoribosylamine---glycine ligase: C4E04_04345.
3. 5'-Phosphoribosylglycinamide <=> 5'-Phosphoribosyl-N-formylglycinamide. 10-Formyltetrahydrofolate + 5'-Phosphoribosylglycinamide <=> Tetrahydrofolate + 5'-Phosphoribosyl-N-formylglycinamide (R04325, EC 2.1.2.2). Catalysed by phosphoribosylglycinamide formyltransferase 1: C4E04_12495.
4. 5'-Phosphoribosyl-N-formylglycinamide <=> 2-(Formamido)-N1-(5'-phosphoribosyl)acetamidine. ATP + 5'-Phosphoribosyl-N-formylglycinamide + L-Glutamine + H2O <=> ADP + Orthophosphate + 2-(Formamido)-N1-(5'-phosphoribosyl)acetamidine + L-Glutamate (R04463, EC 6.3.5.3). Catalysed by phosphoribosylformylglycinamidine synthase subunit PurS: C4E04_18115; phosphoribosylformylglycinamidine synthase subunit PurQ / glutaminase: C4E04_18120; phosphoribosylformylglycinamidine synthase subunit PurL: C4E04_18125.
5. 2-(Formamido)-N1-(5'-phosphoribosyl)acetamidine <=> Aminoimidazole ribotide. ATP + 2-(Formamido)-N1-(5'-phosphoribosyl)acetamidine <=> ADP + Orthophosphate + Aminoimidazole ribotide (R04208, EC 6.3.3.1). Catalysed by phosphoribosylformylglycinamidine cyclo-ligase: C4E04_12490.
6. Aminoimidazole ribotide <=> 5-Carboxyamino-1-(5-phospho-D-ribosyl)imidazole. ATP + Aminoimidazole ribotide + HCO3- <=> ADP + Orthophosphate + 5-Carboxyamino-1-(5-phospho-D-ribosyl)imidazole (R07404, EC 6.3.4.18). Catalysed by 5-(carboxyamino)imidazole ribonucleotide synthase: C4E04_17330.
7. 5-Carboxyamino-1-(5-phospho-D-ribosyl)imidazole <=> 1-(5-Phospho-D-ribosyl)-5-amino-4-imidazolecarboxylate (R07405, EC 5.4.99.18). Catalysed by 5-(carboxyamino)imidazole ribonucleotide mutase: purE (C4E04_17325).
8. 1-(5-Phospho-D-ribosyl)-5-amino-4-imidazolecarboxylate <=> 1-(5'-Phosphoribosyl)-5-amino-4-(N-succinocarboxamide)-imidazole. ATP + 1-(5-Phospho-D-ribosyl)-5-amino-4-imidazolecarboxylate + L-Aspartate <=> ADP + Orthophosphate + 1-(5'-Phosphoribosyl)-5-amino-4-(N-succinocarboxamide)-imidazole (R04591, EC 6.3.2.6). Catalysed by phosphoribosylaminoimidazole-succinocarboxamide synthase: C4E04_18105.
9. 1-(5'-Phosphoribosyl)-5-amino-4-(N-succinocarboxamide)-imidazole <=> 1-(5'-Phosphoribosyl)-5-amino-4-imidazolecarboxamide. 1-(5'-Phosphoribosyl)-5-amino-4-(N-succinocarboxamide)-imidazole <=> Fumarate + 1-(5'-Phosphoribosyl)-5-amino-4-imidazolecarboxamide (R04559, EC 4.3.2.2). Catalysed by adenylosuccinate lyase: C4E04_10770.
10. 1-(5'-Phosphoribosyl)-5-amino-4-imidazolecarboxamide <=> 1-(5'-Phosphoribosyl)-5-formamido-4-imidazolecarboxamide. 10-Formyltetrahydrofolate + 1-(5'-Phosphoribosyl)-5-amino-4-imidazolecarboxamide <=> Tetrahydrofolate + 1-(5'-Phosphoribosyl)-5-formamido-4-imidazolecarboxamide (R04560, EC 2.1.2.3). Catalysed by phosphoribosylaminoimidazolecarboxamide formyltransferase / IMP cyclohydrolase: purH (C4E04_01755).
11. 1-(5'-Phosphoribosyl)-5-formamido-4-imidazolecarboxamide <=> IMP. IMP + H2O <=> 1-(5'-Phosphoribosyl)-5-formamido-4-imidazolecarboxamide (R01127, EC 3.5.4.10). Catalysed by phosphoribosylaminoimidazolecarboxamide formyltransferase / IMP cyclohydrolase: purH.

Reaction sequence 5:
1. alpha-D-Glucose <=> alpha-D-Glucose 6-phosphate. ATP + alpha-D-Glucose <=> ADP + alpha-D-Glucose 6-phosphate (R01786, EC 2.7.1.2). Catalysed by glucokinase: C4E04_03020.
2. alpha-D-Glucose 6-phosphate <=> D-Fructose 6-phosphate (R13199, EC 5.3.1.9). Catalysed by glucose-6-phosphate isomerase: C4E04_04105.
3. D-Fructose 6-phosphate <=> D-Fructose 1,6-bisphosphate. ATP + D-Fructose 6-phosphate <=> ADP + D-Fructose 1,6-bisphosphate (R00756, EC 2.7.1.11). Catalysed by 6-phosphofructokinase 2: C4E04_10345.
4. D-Fructose 1,6-bisphosphate <=> Glycerone phosphate + D-Glyceraldehyde 3-phosphate (R01068, EC 4.1.2.13). Catalysed by fructose-bisphosphate aldolase, class II: C4E04_17240.
5. Glycerone phosphate <=> D-Glyceraldehyde 3-phosphate. D-Glyceraldehyde 3-phosphate <=> Glycerone phosphate (R01015, EC 5.3.1.1). Catalysed by triosephosphate isomerase (TIM): C4E04_09930.
6. D-Glyceraldehyde 3-phosphate <=> 3-Phospho-D-glyceroyl phosphate. D-Glyceraldehyde 3-phosphate + Orthophosphate + NAD+ <=> 3-Phospho-D-glyceroyl phosphate + NADH + H+ (R01061, EC 1.2.1.12). Catalysed by glyceraldehyde 3-phosphate dehydrogenase (phosphorylating): gap (C4E04_17230).
7. 3-Phospho-D-glyceroyl phosphate <=> 3-Phospho-D-glycerate. ATP + 3-Phospho-D-glycerate <=> ADP + 3-Phospho-D-glyceroyl phosphate (R01512, EC 2.7.2.3). Catalysed by phosphoglycerate kinase: pgk (C4E04_17235).
8. 3-Phospho-D-glycerate <=> 2-Phospho-D-glycerate. 2-Phospho-D-glycerate <=> 3-Phospho-D-glycerate (R01518, EC 5.4.2.11). Catalysed by 2,3-bisphosphoglycerate-dependent phosphoglycerate mutase: C4E04_16090.
9. 2-Phospho-D-glycerate <=> Phosphoenolpyruvate. 2-Phospho-D-glycerate <=> Phosphoenolpyruvate + H2O (R00658, EC 4.2.1.11). Catalysed by enolase 1/2/3: C4E04_09970.
10. Phosphoenolpyruvate <=> Pyruvate. ATP + Pyruvate <=> ADP + Phosphoenolpyruvate (R00200, EC 2.7.1.40). Catalysed by pyruvate kinase: pyk (C4E04_17435).

Reaction sequence 6:
1. L-Aspartate <=> 4-Phospho-L-aspartate. ATP + L-Aspartate <=> ADP + 4-Phospho-L-aspartate (R00480, EC 2.7.2.4). Catalysed by aspartate kinase: C4E04_02735.
2. 4-Phospho-L-aspartate <=> L-Aspartate 4-semialdehyde. L-Aspartate 4-semialdehyde + Orthophosphate + NADP+ <=> 4-Phospho-L-aspartate + NADPH + H+ (R02291, EC 1.2.1.11). Catalysed by aspartate-semialdehyde dehydrogenase: C4E04_19865.
3. L-Aspartate 4-semialdehyde <=> (2S,4S)-4-Hydroxy-2,3,4,5-tetrahydrodipicolinate. L-Aspartate 4-semialdehyde + Pyruvate <=> (2S,4S)-4-Hydroxy-2,3,4,5-tetrahydrodipicolinate + H2O (R10147, EC 4.3.3.7). Catalysed by 4-hydroxy-tetrahydrodipicolinate synthase: C4E04_03195, C4E04_12740, C4E04_17795.
4. (2S,4S)-4-Hydroxy-2,3,4,5-tetrahydrodipicolinate <=> 2,3,4,5-Tetrahydrodipicolinate. 2,3,4,5-Tetrahydrodipicolinate + NAD+ + H2O <=> (2S,4S)-4-Hydroxy-2,3,4,5-tetrahydrodipicolinate + NADH + H+ (R04198, EC 1.17.1.8). Catalysed by 4-hydroxy-tetrahydrodipicolinate reductase: C4E04_16085. Alternatively: 2,3,4,5-Tetrahydrodipicolinate + NADP+ + H2O <=> (2S,4S)-4-Hydroxy-2,3,4,5-tetrahydrodipicolinate + NADPH + H+ (R04199, EC 1.17.1.8). Catalysed by 4-hydroxy-tetrahydrodipicolinate reductase: C4E04_16085.
5. 2,3,4,5-Tetrahydrodipicolinate <=> N-Succinyl-2-L-amino-6-oxoheptanedioate. Succinyl-CoA + 2,3,4,5-Tetrahydrodipicolinate + H2O <=> CoA + N-Succinyl-2-L-amino-6-oxoheptanedioate (R04365, EC 2.3.1.117). Catalysed by 2,3,4,5-tetrahydropyridine-2,6-dicarboxylate N-succinyltransferase: dapD (C4E04_15245).
6. N-Succinyl-2-L-amino-6-oxoheptanedioate <=> N-Succinyl-LL-2,6-diaminoheptanedioate. N-Succinyl-LL-2,6-diaminoheptanedioate + 2-Oxoglutarate <=> N-Succinyl-2-L-amino-6-oxoheptanedioate + L-Glutamate (R04475, EC 2.6.1.17). Catalysed by acetylornithine/N-succinyldiaminopimelate aminotransferase: C4E04_16840; N-succinyldiaminopimelate aminotransferase: C4E04_20700.
7. N-Succinyl-LL-2,6-diaminoheptanedioate <=> LL-2,6-Diaminoheptanedioate. N-Succinyl-LL-2,6-diaminoheptanedioate + H2O <=> Succinate + LL-2,6-Diaminoheptanedioate (R02734, EC 3.5.1.18). Catalysed by succinyl-diaminopimelate desuccinylase: C4E04_15250.
8. LL-2,6-Diaminoheptanedioate <=> meso-2,6-Diaminoheptanedioate (R02735, EC 5.1.1.7). Catalysed by diaminopimelate epimerase: dapF (C4E04_06330), C4E04_20075.
9. meso-2,6-Diaminoheptanedioate <=> L-Lysine. meso-2,6-Diaminoheptanedioate <=> L-Lysine + CO2 (R00451, EC 4.1.1.20). Catalysed by diaminopimelate decarboxylase: lysA (C4E04_18155).

Reaction sequence 7:
1. ADP <=> dADP. dADP + Thioredoxin disulfide + H2O <=> Thioredoxin + ADP (R02017, EC 1.17.4.1). Catalysed by ribonucleoside-diphosphate reductase alpha chain: C4E04_06240, C4E04_09005; ribonucleoside-diphosphate reductase beta chain: C4E04_06235.
2. dADP <=> dATP. ATP + dADP <=> ADP + dATP (R01137, EC 2.7.4.6). Catalysed by nucleoside-diphosphate kinase: C4E04_12510.
3. New starting compound: GDP <=> dGDP. dGDP + Thioredoxin disulfide + H2O <=> GDP + Thioredoxin (R02019, EC 1.17.4.1). Catalysed by ribonucleoside-diphosphate reductase alpha chain: C4E04_06240, C4E04_09005; ribonucleoside-diphosphate reductase beta chain: C4E04_06235.
4. dGDP <=> dGTP. ATP + dGDP <=> ADP + dGTP (R01857, EC 2.7.4.6). Catalysed by nucleoside-diphosphate kinase: C4E04_12510.
5. New starting compound: CDP <=> dCDP. dCDP + Thioredoxin disulfide + H2O <=> Thioredoxin + CDP (R02024, EC 1.17.4.1). Catalysed by ribonucleoside-diphosphate reductase alpha chain: C4E04_06240, C4E04_09005; ribonucleoside-diphosphate reductase beta chain: C4E04_06235.
6. dCDP <=> dCTP. ATP + dCDP <=> ADP + dCTP (R02326, EC 2.7.4.6). Catalysed by nucleoside-diphosphate kinase: C4E04_12510.
7. New starting compound: UDP <=> dUDP. dUDP + Thioredoxin disulfide + H2O <=> Thioredoxin + UDP (R02018, EC 1.17.4.1). Catalysed by ribonucleoside-diphosphate reductase alpha chain: C4E04_06240, C4E04_09005; ribonucleoside-diphosphate reductase beta chain: C4E04_06235.
8. dUDP <=> dUTP. ATP + dUDP <=> ADP + dUTP (R02331, EC 2.7.4.6). Catalysed by nucleoside-diphosphate kinase: C4E04_12510.

Reaction sequence 8:
1. Oxaloacetate <=> Phosphoenolpyruvate. ATP + Oxaloacetate <=> ADP + Phosphoenolpyruvate + CO2 (R00341, EC 4.1.1.49). Catalysed by phosphoenolpyruvate carboxykinase (ATP): C4E04_19440.
2. Phosphoenolpyruvate <=> 2-Phospho-D-glycerate. Reaction R00658 (C4E04_09970), as in step 9 of reaction sequence 5.
3. 2-Phospho-D-glycerate <=> 3-Phospho-D-glycerate. Reaction R01518 (C4E04_16090), as in step 8 of reaction sequence 5.
4. 3-Phospho-D-glycerate <=> 3-Phospho-D-glyceroyl phosphate. Reaction R01512 (pgk), as in step 7 of reaction sequence 5.
5. 3-Phospho-D-glyceroyl phosphate <=> D-Glyceraldehyde 3-phosphate. Reaction R01061 (gap), as in step 6 of reaction sequence 5.
6. D-Glyceraldehyde 3-phosphate <=> Glycerone phosphate. Reaction R01015 (C4E04_09930), as in step 5 of reaction sequence 5.
7. Glycerone phosphate + D-Glyceraldehyde 3-phosphate <=> D-Fructose 1,6-bisphosphate. Reaction R01068 (C4E04_17240), as in step 4 of reaction sequence 5.
8. D-Fructose 1,6-bisphosphate <=> D-Fructose 6-phosphate. D-Fructose 1,6-bisphosphate + H2O <=> D-Fructose 6-phosphate + Orthophosphate (R00762, EC 3.1.3.11). Catalysed by fructose-1,6-bisphosphatase II / sedoheptulose-1,7-bisphosphatase: glpX (C4E04_11140).

Reaction sequence 9:
1. D-Fructose 6-phosphate <=> D-Glucosamine 6-phosphate. L-Glutamine + D-Fructose 6-phosphate <=> L-Glutamate + D-Glucosamine 6-phosphate (R00768, EC 2.6.1.16). Catalysed by glutamine---fructose-6-phosphate transaminase (isomerizing): C4E04_03090, glmS (C4E04_10915).
2. D-Glucosamine 6-phosphate <=> alpha-D-Glucosamine 1-phosphate. alpha-D-Glucosamine 1-phosphate <=> D-Glucosamine 6-phosphate (R02060, EC 5.4.2.10). Catalysed by phosphoglucosamine mutase: C4E04_17085.
3. alpha-D-Glucosamine 1-phosphate <=> N-Acetyl-alpha-D-glucosamine 1-phosphate. Acetyl-CoA + alpha-D-Glucosamine 1-phosphate <=> CoA + N-Acetyl-alpha-D-glucosamine 1-phosphate (R05332, EC 2.3.1.157). Catalysed by bifunctional UDP-N-acetylglucosamine pyrophosphorylase / glucosamine-1-phosphate N-acetyltransferase: glmU (C4E04_10920).
4. N-Acetyl-alpha-D-glucosamine 1-phosphate <=> UDP-N-acetyl-alpha-D-glucosamine. UTP + N-Acetyl-alpha-D-glucosamine 1-phosphate <=> Diphosphate + UDP-N-acetyl-alpha-D-glucosamine (R00416, EC 2.7.7.23). Catalysed by bifunctional UDP-N-acetylglucosamine pyrophosphorylase / glucosamine-1-phosphate N-acetyltransferase: glmU.

This pathway is Metabolic pathways - Microvirga sp. 17 mud 1-3.
KEGG pathway miv01100
Class: Pathway map
